BiGGr 562_13753: Reactions with no subsystem (part 2 of 5)
Organism: Escherichia coli (genome 562.13753)
579 reactions and 253 genes.

116. Glutaredoxin reductase (__Ecoli_panGEMs__GRXR)
   Glutaredoxin (oxidized) + 2 glutathionate(1-) → Glutaredoxin (reduced) + glutathione disulfide(2-)  (cytosol)
   Genes: MAILLFGJ_01574 or MAILLFGJ_04348 or MAILLFGJ_02199 or MAILLFGJ_01363

117. Ribonucleoside-diphosphate reductase (CDP) (glutaredoxin) (__Ecoli_panGEMs__RNDR3b)
   CDP(3-) + Glutaredoxin (reduced) → dCDP(3-) + Glutaredoxin (oxidized) + H2O  (cytosol)
   Genes: (MAILLFGJ_01363 and MAILLFGJ_03350 and MAILLFGJ_03351) or (MAILLFGJ_03350 and MAILLFGJ_03351 and MAILLFGJ_04348) or (MAILLFGJ_03350 and MAILLFGJ_03351 and MAILLFGJ_01574) or (MAILLFGJ_03350 and MAILLFGJ_03351 and MAILLFGJ_02199)

118. Ribonucleoside-diphosphate reductase (UDP) (glutaredoxin) (__Ecoli_panGEMs__RNDR4b)
   Glutaredoxin (reduced) + UDP(3-) → dUDP(3-) + Glutaredoxin (oxidized) + H2O  (cytosol)
   Genes: (MAILLFGJ_01363 and MAILLFGJ_03350 and MAILLFGJ_03351) or (MAILLFGJ_03350 and MAILLFGJ_03351 and MAILLFGJ_04348) or (MAILLFGJ_03350 and MAILLFGJ_03351 and MAILLFGJ_02199) or (MAILLFGJ_03350 and MAILLFGJ_03351 and MAILLFGJ_01574)

119. Phosphoadenylyl-sulfate reductase (glutaredoxin) (__Ecoli_panGEMs__PAPSR2)
   Glutaredoxin (reduced) + 3'-phosphonato-5'-adenylyl sulfate(4-) → Glutaredoxin (oxidized) + 2 hydron + adenosine 3',5'-bismonophosphate(4-) + sulfite  (cytosol)
   Genes: (MAILLFGJ_04348 and MAILLFGJ_03442) or (MAILLFGJ_01363 and MAILLFGJ_03442) or (MAILLFGJ_01574 and MAILLFGJ_03442) or (MAILLFGJ_02199 and MAILLFGJ_03442)

120. CDP-diacylglycerol synthetase (n-C18:1) (__Ecoli_panGEMs__DASYN181)
   CTP(4-) + hydron + 1,2-dioctadec-11-enoyl-sn-glycerol 3-phosphate → CDP-1,2-dioctadec-11-enoylglycerol + diphosphate(3-)  (cytosol)
   Genes: MAILLFGJ_00681

121. CDP-Diacylglycerol pyrophostatase (n-C18:1) (__Ecoli_panGEMs__CDAPPA181)
   CDP-1,2-dioctadec-11-enoylglycerol + H2O → cytidine 5'-monophosphate(2-) + 2 hydron + 1,2-dioctadec-11-enoyl-sn-glycerol 3-phosphate  (cytosol)
   Genes: MAILLFGJ_04661

122. Phosphatidate phosphatase (n-C18:1) (__Ecoli_panGEMs__PAPA181)
   H2O + 1,2-dioctadec-11-enoyl-sn-glycerol 3-phosphate → 1,2-di-[(11Z)-octadecenoyl]glycerol + phosphate  (cytosol)
   Genes: MAILLFGJ_01769

123. Diacylglycerol kinase (n-C18:1) (__Ecoli_panGEMs__DAGK181)
   1,2-di-[(11Z)-octadecenoyl]glycerol + ATP(4-) → ADP(3-) + hydron + 1,2-dioctadec-11-enoyl-sn-glycerol 3-phosphate  (cytosol)
   Genes: MAILLFGJ_00045

124. Enoyl-[acyl-carrier-protein] reductase (NADH) (n-C14:1) (__Ecoli_panGEMs__EAR141x)
   hydron + NADH(2-) + Trans-3-cis-7-myristoleoyl-[acyl-carrier protein] → NAD(1-) + Cis-tetradec-7-enoyl-[acyl-carrier protein] (n-C14:1)  (cytosol)
   Genes: MAILLFGJ_01780

125. Fatty-acyl-ACP hydrolase (__Ecoli_panGEMs__FA141ACPHi)
   H2O + Cis-tetradec-7-enoyl-[acyl-carrier protein] (n-C14:1) → Acyl carrier protein + hydron + myristoleate  (cytosol)
   Genes: MAILLFGJ_00950

126. Enoyl-[acyl-carrier-protein] reductase (NADPH) (n-C18:1) (__Ecoli_panGEMs__EAR181y)
   hydron + NADPH(4-) + Trans-3-cis-11-vacceoyl-[acyl-carrier protein] → NADP(3-) + Cis-octadec-11-enoyl-[acyl-carrier protein] (n-C18:1)  (cytosol)
   Genes: MAILLFGJ_01780

127. 3-oxoacyl-[acyl-carrier-protein] reductase (n-C14:0) (__Ecoli_panGEMs__3OAR140)
   3-Oxotetradecanoyl-[acyl-carrier protein] + hydron + NADPH(4-) ⇌ (R)-3-Hydroxytetradecanoyl-[acyl-carrier protein] + NADP(3-)  (cytosol)
   Genes: MAILLFGJ_01602

128. UDP-3-O-(3-hydroxymyristoyl)glucosamine acyltransferase (__Ecoli_panGEMs__U23GAAT)
   (R)-3-Hydroxytetradecanoyl-[acyl-carrier protein] + UDP-3-O-[(3R)-3-hydroxytetradecanoyl]-alpha-D-glucosamine(1-) → Acyl carrier protein + hydron + UDP-2,3-bis(3-hydroxytetradecanoyl)glucosamine  (cytosol)
   Genes: MAILLFGJ_00685

129. UDP-sugar hydrolase (__Ecoli_panGEMs__USHD)
   H2O + UDP-2,3-bis(3-hydroxytetradecanoyl)glucosamine → 2 hydron + lipid X(2-) + uridine 5'-monophosphate(2-)  (cytosol)
   Genes: MAILLFGJ_01065

130. CDP-diacylglycerol synthetase (n-C14:0) (__Ecoli_panGEMs__DASYN140)
   CTP(4-) + hydron + 1,2-dimyrsitoylphosphatidate(2-) → CDP-1,2-ditetradecanoylglycerol + diphosphate(3-)  (cytosol)
   Genes: MAILLFGJ_00681

131. Phosphatidylserine syntase (n-C14:0) (__Ecoli_panGEMs__PSSA140)
   CDP-1,2-ditetradecanoylglycerol + L-serine → cytidine 5'-monophosphate(2-) + hydron + Phosphatidylserine (ditetradecanoyl, n-C14:0)  (cytosol)
   Genes: MAILLFGJ_03191

132. Phosphatidylserine decarboxylase (n-C14:0) (__Ecoli_panGEMs__PSD140)
   hydron + Phosphatidylserine (ditetradecanoyl, n-C14:0) → CO2 + Phosphatidylethanolamine (ditetradecanoyl, n-C14:0)  (cytosol)
   Genes: MAILLFGJ_00167

133. CDP-diacylglycerol synthetase (n-C18:0) (__Ecoli_panGEMs__DASYN180)
   CTP(4-) + hydron + 1,2-dioctadecanoyl-sn-glycerol 3-phosphate → CDP-1,2-dioctadecanoylglycerol + diphosphate(3-)  (cytosol)
   Genes: MAILLFGJ_00681

134. Phosphatidylglycerol synthase (n-C18:0) (__Ecoli_panGEMs__PGSA180)
   CDP-1,2-dioctadecanoylglycerol + sn-glycerol 3-phosphate(2-) → cytidine 5'-monophosphate(2-) + hydron + Phosphatidylglycerophosphate (dioctadecanoyl, n-C18:0)  (cytosol)
   Genes: MAILLFGJ_02472

135. Phosphatidylglycerol phosphate phosphatase (n-C18:0) (__Ecoli_panGEMs__PGPP180)
   H2O + Phosphatidylglycerophosphate (dioctadecanoyl, n-C18:0) → Phosphatidylglycerol (dioctadecanoyl, n-C18:0) + phosphate  (cytosol)
   Genes: MAILLFGJ_00964 or MAILLFGJ_01769

136. Lysophospholipase L2 (acyltransferase, 2-acyl-glycerophosphoglycerol, n-C18:0) (__Ecoli_panGEMs__LPLIPAL2ATG180)
   2-Acyl-sn-glycero-3-phosphoglycerol (n-C18:0) + Phosphatidylglycerol (dioctadecanoyl, n-C18:0) → Acyl phosphatidylglycerol (n-C18:0) + sn-glycero-3-phosphoglycerol(1-)  (cytosol)
   Genes: MAILLFGJ_04565

137. Lysophospholipase L2 (acyltransferase, 2-acyl-glycerophosphoethanolamine, n-C18:0) (__Ecoli_panGEMs__LPLIPAL2ATE180)
   2-octadecanoyl-sn-glycero-3-phosphoethanolamine + Phosphatidylglycerol (dioctadecanoyl, n-C18:0) → Acyl phosphatidylglycerol (n-C18:0) + glycerophosphatidylethanolamine  (cytosol)
   Genes: MAILLFGJ_04565

138. CDP-diacylglycerol synthetase (n-C14:1) (__Ecoli_panGEMs__DASYN141)
   CTP(4-) + hydron + 1,2-ditetradec-7-enoyl-sn-glycerol 3-phosphate → CDP-1,2-ditetradec-7-enoylglycerol + diphosphate(3-)  (cytosol)
   Genes: MAILLFGJ_00681

139. CDP-Diacylglycerol pyrophostatase (n-C14:1) (__Ecoli_panGEMs__CDAPPA141)
   CDP-1,2-ditetradec-7-enoylglycerol + H2O → cytidine 5'-monophosphate(2-) + 2 hydron + 1,2-ditetradec-7-enoyl-sn-glycerol 3-phosphate  (cytosol)
   Genes: MAILLFGJ_04661

140. Phosphatidate phosphatase (n-C14:1) (__Ecoli_panGEMs__PAPA141)
   H2O + 1,2-ditetradec-7-enoyl-sn-glycerol 3-phosphate → 1,2-di-(7Z-tetradecenoyl)-sn-glycerol + phosphate  (cytosol)
   Genes: MAILLFGJ_01769

141. Diacylglycerol kinase (n-C14:1) (__Ecoli_panGEMs__DAGK141)
   1,2-di-(7Z-tetradecenoyl)-sn-glycerol + ATP(4-) → ADP(3-) + hydron + 1,2-ditetradec-7-enoyl-sn-glycerol 3-phosphate  (cytosol)
   Genes: MAILLFGJ_00045

142. Enoyl-[acyl-carrier-protein] reductase (NADH) (n-C18:0) (__Ecoli_panGEMs__EAR180x)
   hydron + NADH(2-) + Trans-octadec-2-enoyl-[acyl-carrier protein] → NAD(1-) + Octadecanoyl-ACP (n-C18:0ACP)  (cytosol)
   Genes: MAILLFGJ_01780

143. Acyl-(acyl carrier protein):phosphate acyltransferase (C18:0) (__Ecoli_panGEMs__ACPPAT180)
   hydron + Octadecanoyl-ACP (n-C18:0ACP) + phosphate → Acyl carrier protein + Octadecanoyl-phosphate (n-C18:0)  (cytosol)
   Genes: MAILLFGJ_01603 and MAILLFGJ_01599

144. Acyl-phosphate:glycerol-3-phosphate acyltransferase (C18:0) (__Ecoli_panGEMs__APG3PAT180)
   sn-glycerol 3-phosphate(2-) + Octadecanoyl-phosphate (n-C18:0) → 1-stearoyl-sn-glycero-3-phosphate(2-) + hydron + phosphate  (cytosol)
   Genes: MAILLFGJ_03795

145. Enoyl-[acyl-carrier-protein] reductase (NADPH) (n-C18:0) (__Ecoli_panGEMs__EAR180y)
   hydron + NADPH(4-) + Trans-octadec-2-enoyl-[acyl-carrier protein] → NADP(3-) + Octadecanoyl-ACP (n-C18:0ACP)  (cytosol)
   Genes: MAILLFGJ_01780

146. 3-oxoacyl-[acyl-carrier-protein] reductase (n-C16:0) (__Ecoli_panGEMs__3OAR160)
   3-Oxohexadecanoyl-[acyl-carrier protein] + hydron + NADPH(4-) ⇌ R-3-hydroxypalmitoyl-[acyl-carrier protein] + NADP(3-)  (cytosol)
   Genes: MAILLFGJ_01602

147. 3-hydroxyacyl-[acyl-carrier-protein] dehydratase (n-C16:0) (__Ecoli_panGEMs__3HAD160)
   R-3-hydroxypalmitoyl-[acyl-carrier protein] → H2O + Trans-Hexadec-2-enoyl-[acyl-carrier protein]  (cytosol)
   Genes: MAILLFGJ_01468 or MAILLFGJ_00686

148. Enoyl-[acyl-carrier-protein] reductase (NADPH) (n-C16:0) (__Ecoli_panGEMs__EAR160y)
   hydron + NADPH(4-) + Trans-Hexadec-2-enoyl-[acyl-carrier protein] → NADP(3-) + Palmitoyl-ACP (n-C16:0ACP)  (cytosol)
   Genes: MAILLFGJ_01780

149. 3-oxoacyl-[acyl-carrier-protein] synthase (n-C18:0) (__Ecoli_panGEMs__3OAS180)
   hydron + Malonyl-[acyl-carrier protein] + Palmitoyl-ACP (n-C16:0ACP) → 3-Oxooctadecanoyl-[acyl-carrier protein] + Acyl carrier protein + CO2  (cytosol)
   Genes: MAILLFGJ_01604 or MAILLFGJ_02948

150. 3-oxoacyl-[acyl-carrier-protein] reductase (n-C18:0) (__Ecoli_panGEMs__3OAR180)
   3-Oxooctadecanoyl-[acyl-carrier protein] + hydron + NADPH(4-) ⇌ (R)-3-Hydroxyoctadecanoyl-[acyl-carrier protein] + NADP(3-)  (cytosol)
   Genes: MAILLFGJ_01602

151. 3-hydroxyacyl-[acyl-carrier-protein] dehydratase (n-C18:0) (__Ecoli_panGEMs__3HAD180)
   (R)-3-Hydroxyoctadecanoyl-[acyl-carrier protein] → H2O + Trans-octadec-2-enoyl-[acyl-carrier protein]  (cytosol)
   Genes: MAILLFGJ_01468 or MAILLFGJ_00686

152. Biomass reaction (__Ecoli_panGEMs__BIOMASS_Ec_iML1515_core_75p37M)
   0.000223 (6R)-10-formyltetrahydrofolate(2-) [cytosol] + 2.6e-05 di-mu-sulfido-diiron(2+) [cytosol] + 0.000223 3-(all-trans-octaprenyl)benzene-1,2-diol [cytosol] + 0.00026 tetra-mu3-sulfido-tetrairon(2+) [cytosol] + 0.513689 L-alanine [cytosol] + 0.000223 (S)-S-adenosyl-L-methionine [cytosol] + 0.295792 L-argininium(1+) [cytosol] + 0.241055 L-asparagine [cytosol] + 0.241055 L-aspartate(1-) [cytosol] + 75.5522 ATP(4-) [cytosol] + 2e-06 biotinate [cytosol] + 0.005205 calcium(2+) [cytosol] + 0.005205 chloride [cytosol] + 0.000576 coenzyme A(4-) [cytosol] + 2.5e-05 cobalt(2+) [cytosol] + 0.133508 CTP(4-) [cytosol] + 0.000709 copper(2+) [cytosol] + 0.09158 L-cysteine zwitterion [cytosol] + 0.026166 dATP(4-) [cytosol] + 0.027017 dCTP(4-) [cytosol] + 0.027017 dGTP(4-) [cytosol] + 0.026166 dTTP(4-) [cytosol] + 0.000223 FAD [cytosol] + 0.006715 iron(2+) [cytosol] + 0.007808 iron(3+) [cytosol] + 0.26316 L-glutamine [cytosol] + 0.26316 L-glutamate(1-) [cytosol] + 0.612638 glycine [cytosol] + 0.215096 GTP(4-) [cytosol] + 70.0288 H2O [cytosol] + 0.094738 L-histidine zwitterion [cytosol] + 0.290529 L-isoleucine zwitterion [cytosol] + 0.195193 potassium(1+) [cytosol] + 0.019456 (KDO)2-lipid IVA(6-) [extracellular space] + 0.450531 L-leucine zwitterion [cytosol] + 0.343161 L-lysinium(1+) [cytosol] + 0.153686 L-methionine [cytosol] + 0.008675 magnesium(2+) [cytosol] + 0.000223 (6R)-5,10-methylenetetrahydrofolate(2-) [cytosol] + 0.000691 manganese(2+) [cytosol] + 7e-06 molybdate [cytosol] + 0.013894 Two disacharide linked murein units, pentapeptide crosslinked tetrapeptide (A2pm->D-ala) (middle of chain) [periplasm] + 0.001831 NAD(1-) [cytosol] + 0.000447 NADP(3-) [cytosol] + 0.013013 ammonium [cytosol] + 0.000323 nickel(2+) [cytosol] + 0.063814 1,2-dihexadecanoyl-sn-glycero-3-phosphoethanolamine zwitterion [periplasm] + 0.075214 Phosphatidylethanolamine (dihexadec-9enoyl, n-C16:1) [periplasm] + 0.185265 L-phenylalanine zwitterion [cytosol] + 0.000223 ferroheme b(2-) [cytosol] + 0.221055 L-proline [cytosol] + 0.000223 pyridoxal 5'-phosphate(2-) [cytosol] + 0.000223 riboflavin [cytosol] + 0.215792 L-serine [cytosol] + 0.000223 siroheme(8-) [cytosol] + 0.004338 sulfate [cytosol] + 9.8e-05 succinyl-CoA(5-) [cytosol] + 0.000223 (6S)-5,6,7,8-tetrahydrofolate(2-) [cytosol] + 0.000223 thiamine(1+) diphosphate(3-) [cytosol] + 0.253687 L-threonine zwitterion [cytosol] + 0.056843 L-tryptophan zwitterion [cytosol] + 0.137896 L-tyrosine [cytosol] + 5.5e-05 ditrans,polycis-undecaprenyl diphosphate(3-) [cytosol] + 0.144104 UTP(4-) [cytosol] + 0.423162 L-valine zwitterion [cytosol] + 0.000341 zinc(2+) [cytosol] → 75.3772 ADP(3-) [cytosol] + 75.3772 hydron [cytosol] + 75.3732 phosphate [cytosol] + 0.773903 diphosphate(3-) [cytosol]

153. Phosphatidylserine decarboxylase (n-C16:0) (__Ecoli_panGEMs__PSD160)
   hydron + Phosphatidylserine (dihexadecanoyl, n-C16:0) → CO2 + 1,2-dihexadecanoyl-sn-glycero-3-phosphoethanolamine zwitterion  (cytosol)
   Genes: MAILLFGJ_00167

154. Phosphatidylserine decarboxylase (n-C16:1) (__Ecoli_panGEMs__PSD161)
   hydron + Phosphatidylserine (dihexadec-9-enoyl, n-C16:1) → CO2 + Phosphatidylethanolamine (dihexadec-9enoyl, n-C16:1)  (cytosol)
   Genes: MAILLFGJ_00167

155. Cyclopropane fatty acid synthase (Phosphatidylethanolamine, n-C16:0) (__Ecoli_panGEMs__CFAS160E)
   2 (S)-S-adenosyl-L-methionine + Phosphatidylethanolamine (dihexadec-9enoyl, n-C16:1) → 2 S-adenosyl-L-homocysteine zwitterion + Cyclopropane phosphatidylethanolamine (dihexadec-9,10-cyclo-anoyl, n-C16:0 cyclo) + 2 hydron  (cytosol)
   Genes: MAILLFGJ_02207

156. Phosphatidylserine decarboxylase (n-C18:0) (__Ecoli_panGEMs__PSD180)
   hydron + Phosphatidylserine (dioctadecanoyl, n-C18:0) → CO2 + 1,2-distearoylphosphatidylethanolamine zwitterion  (cytosol)
   Genes: MAILLFGJ_00167

157. FAD reductase (__Ecoli_panGEMs__FADRx2)
   FAD + hydron + NADPH(4-) → FADH2(2-) + NADP(3-)  (cytosol)
   Genes: MAILLFGJ_03444 and MAILLFGJ_03443

158. Fe-enterobactin reduction (Fe(III)-unloading) (__Ecoli_panGEMs__FEENTERR1)
   FADH2(2-) + 2 Fe-enterobactin → 2 enterobactin + FAD + 2 iron(2+) + 2 hydron  (cytosol)

159. SUF [2Fe-2S] Synthesis (__Ecoli_panGEMs__S2FE2SS)
   ATP(4-) + FADH2(2-) + 2 iron(2+) + H2O + SufBCD scaffold complex + 2 SufSE with bound sulfur → ADP(3-) + FAD + 7 hydron + phosphate + SufBCD with bound [2Fe-2S] cluster + 2 SufSE sulfur acceptor complex  (cytosol)
   Genes: MAILLFGJ_02226 and MAILLFGJ_02229 and MAILLFGJ_02227 and MAILLFGJ_02228 and MAILLFGJ_02225

160. SUF [2Fe-2S] Transfer (__Ecoli_panGEMs__S2FE2ST)
   4 hydron + SufBCD with bound [2Fe-2S] cluster → di-mu-sulfido-diiron(2+) + SufBCD scaffold complex  (cytosol)
   Genes: MAILLFGJ_02228 and MAILLFGJ_02227 and MAILLFGJ_02230 and MAILLFGJ_02229

161. Biotin synthase (__Ecoli_panGEMs__BTS5)
   di-mu-sulfido-diiron(2+) + (S)-S-adenosyl-L-methionine + (4R,5S)-dethiobiotin(1-) → [2Fe-1S] desulfurated iron-sulfur cluster + biotinate + 5'-deoxyadenosine + hydron + L-methionine  (cytosol)
   Genes: MAILLFGJ_01289

162. SUF [2Fe-2S] regeneration (__Ecoli_panGEMs__S2FE2SR)
   [2Fe-1S] desulfurated iron-sulfur cluster + ATP(4-) + H2O + SufBCD scaffold complex + SufSE with bound sulfur → ADP(3-) + 5 hydron + phosphate + SufBCD with bound [2Fe-2S] cluster + SufSE sulfur acceptor complex  (cytosol)
   Genes: MAILLFGJ_02226 and MAILLFGJ_02225 and MAILLFGJ_02228 and MAILLFGJ_02227 and MAILLFGJ_02229

163. SUF [2Fe-2S] Synthesis II (__Ecoli_panGEMs__S2FE2SS2)
   ATP(4-) + FADH2(2-) + 2 iron(2+) + H2O + SufBCD with bound [2Fe-2S] cluster + 2 SufSE with bound sulfur → ADP(3-) + FAD + 7 hydron + phosphate + SufBCD with two bound [2Fe-2S] clusters + 2 SufSE sulfur acceptor complex  (cytosol)
   Genes: MAILLFGJ_02226 and MAILLFGJ_02229 and MAILLFGJ_02227 and MAILLFGJ_02228 and MAILLFGJ_02225

164. SUF [4Fe-4S] Reduction (__Ecoli_panGEMs__S4FE4SR)
   FADH2(2-) + 2 hydron + SufBCD with two bound [2Fe-2S] clusters → FAD + SufBCD with bound [4Fe-4S] cluster  (cytosol)
   Genes: MAILLFGJ_02228 and MAILLFGJ_02227 and MAILLFGJ_02229

165. SUF [4Fe-4S] Transfer (__Ecoli_panGEMs__S4FE4ST)
   4 hydron + SufBCD with bound [4Fe-4S] cluster → tetra-mu3-sulfido-tetrairon(2+) + SufBCD scaffold complex  (cytosol)
   Genes: MAILLFGJ_02228 and MAILLFGJ_02227 and MAILLFGJ_02230 and MAILLFGJ_02229

166. Lipoate synthase (__Ecoli_panGEMs__LIPOS)
   tetra-mu3-sulfido-tetrairon(2+) + 2 (S)-S-adenosyl-L-methionine + hydron + NAD(1-) + Octanoate (protein bound) → di-mu-sulfido-diiron(2+) + 2 5'-deoxyadenosine + 2 iron(2+) + Lipoate (protein bound) + 2 L-methionine + NADH(2-)  (cytosol)
   Genes: MAILLFGJ_01148

167. ISC [2Fe-2S] Synthesis (__Ecoli_panGEMs__I2FE2SS)
   FADH2(2-) + 2 iron(2+) + 2 IscS with bound sulfur + IscU scaffold protein → FAD + 6 hydron + 2 IscS sulfur acceptor protein + IscU with bound [2Fe-2S] cluster  (cytosol)
   Genes: MAILLFGJ_03136 and MAILLFGJ_03135

168. ISC Cysteine desulfuration (__Ecoli_panGEMs__ICYSDS)
   L-cysteine zwitterion + IscS sulfur acceptor protein → L-alanine + IscS with bound sulfur  (cytosol)
   Genes: MAILLFGJ_03136

169. MoaD sulfuration (nadh, assumed) (__Ecoli_panGEMs__MOADSUx)
   IscS with bound sulfur + MoaD Protein with bound AMP + NADH(2-) → adenosine 5'-monophosphate(2-) + IscS sulfur acceptor protein + MoaD Protein with thiocarboxylate + NAD(1-)  (cytosol)
   Genes: MAILLFGJ_01298 and MAILLFGJ_03136

170. Molybdopterin synthase (__Ecoli_panGEMs__MPTS)
   Cyclic pyranopterin monophosphate + copper(2+) + 2 MoaD Protein with thiocarboxylate → 5 hydron + 2 MoaD Protein with carboxylate + Molybdopterin  (cytosol)
   Genes: MAILLFGJ_01299 and MAILLFGJ_01298

171. Molybdopterin synthase sulfurylase (__Ecoli_panGEMs__MPTSS)
   ATP(4-) + hydron + MoaD Protein with carboxylate → MoaD Protein with bound AMP + diphosphate(3-)  (cytosol)
   Genes: MAILLFGJ_01340

172. Molybdopterin adenylyltransferase (__Ecoli_panGEMs__MPTAT)
   ATP(4-) + hydron + Molybdopterin → Adenylated molybdopterin + diphosphate(3-)  (cytosol)
   Genes: MAILLFGJ_00519

173. Bis-molybdenum cofactor synthase (__Ecoli_panGEMs__BMOCOS)
   Molybdenum cofactor + Adenylated molybdopterin → adenosine 5'-monophosphate(2-) + Bis-molybdenum cofactor + copper(2+)  (cytosol)
   Genes: MAILLFGJ_01341

174. Bis-molybdopterin guanine dinucleotide synthase (single GDP) (__Ecoli_panGEMs__BMOGDS1)
   Bis-molybdenum cofactor + GTP(4-) + hydron → Bis-molybdopterin mono-guanine dinucleotide + diphosphate(3-)  (cytosol)
   Genes: MAILLFGJ_04595 or (MAILLFGJ_04595 and MAILLFGJ_04594)

175. Bis-molybdopterin guanine dinucleotide synthase (__Ecoli_panGEMs__BMOGDS2)
   Bis-molybdopterin mono-guanine dinucleotide + GTP(4-) + hydron → Bis-molybdopterin guanine dinucleotide + diphosphate(3-)  (cytosol)
   Genes: (MAILLFGJ_04595 and MAILLFGJ_04594) or MAILLFGJ_04595

176. Tungsten bispterin cofactor synthase (__Ecoli_panGEMs__BWCOS)
   Adenylated molybdopterin + Tungsten binding cofactor → adenosine 5'-monophosphate(2-) + Tungsten bispterin cofactor + copper(2+)  (cytosol)
   Genes: MAILLFGJ_01341

177. Tungsten bispterin guanine dinucleotide synthase (single GDP) (__Ecoli_panGEMs__BWCOGDS1)
   Tungsten bispterin cofactor + GTP(4-) + hydron → Tungsten bispterin cofactor mono-guanine dinucleotide + diphosphate(3-)  (cytosol)
   Genes: (MAILLFGJ_04595 and MAILLFGJ_04594) or MAILLFGJ_04595

178. Tungsten bispterin guanine dinucleotide synthase (__Ecoli_panGEMs__BWCOGDS2)
   Tungsten bispterin cofactor mono-guanine dinucleotide + GTP(4-) + hydron → Tungsten bispterin cofactor guanine dinucleotide + diphosphate(3-)  (cytosol)
   Genes: (MAILLFGJ_04595 and MAILLFGJ_04594) or MAILLFGJ_04595

179. Tungsten pterin cofactor synthase (__Ecoli_panGEMs__WCOS)
   2 hydron + Adenylated molybdopterin + tungstate → adenosine 5'-monophosphate(2-) + copper(2+) + H2O + Tungsten binding cofactor  (cytosol)
   Genes: MAILLFGJ_01341

180. Molybdenum cofactor synthase (__Ecoli_panGEMs__MOCOS)
   2 hydron + molybdate + Adenylated molybdopterin → adenosine 5'-monophosphate(2-) + copper(2+) + H2O + Molybdenum cofactor  (cytosol)
   Genes: MAILLFGJ_01341

181. Molybdopterin guanine dinucleotide synthase (__Ecoli_panGEMs__MOGDS)
   GTP(4-) + hydron + Molybdenum cofactor → Molybdopterin guanine dinucleotide + diphosphate(3-)  (cytosol)
   Genes: (MAILLFGJ_04595 and MAILLFGJ_04594) or MAILLFGJ_04595

182. Molybdopterin cytidine dinucleotide synthase (__Ecoli_panGEMs__MOCDS)
   CTP(4-) + hydron + Molybdenum cofactor → Molybdopterin cytosine dinucleotide + diphosphate(3-)  (cytosol)
   Genes: MAILLFGJ_03594

183. Enoyl-[acyl-carrier-protein] reductase (NADH) (n-C14:0) (__Ecoli_panGEMs__EAR140x)
   hydron + NADH(2-) + Trans-Tetradec-2-enoyl-[acyl-carrier protein] → Myristoyl-ACP (n-C14:0ACP) + NAD(1-)  (cytosol)
   Genes: MAILLFGJ_01780

184. Endotoxin Synthesis (myristoyl transferase) (__Ecoli_panGEMs__EDTXS4)
   KDO(2)-lipid IV(A) with palmitoleoyl + Myristoyl-ACP (n-C14:0ACP) → Acyl carrier protein + Cold adapted KDO(2)-lipid (A)  (cytosol)
   Genes: MAILLFGJ_02418

185. Glycerol-3-phosphate acyltransferase (C14:0) (__Ecoli_panGEMs__G3PAT140)
   sn-glycerol 3-phosphate(2-) + Myristoyl-ACP (n-C14:0ACP) → 1-tetradecanoyl-sn-glycerol 3-phosphate + Acyl carrier protein  (cytosol)
   Genes: MAILLFGJ_01603 and MAILLFGJ_00044

186. 1-tetradecanoyl-sn-glycerol 3-phosphate O-acyltransferase (n-C14:0) (__Ecoli_panGEMs__AGPAT140)
   1-tetradecanoyl-sn-glycerol 3-phosphate + Myristoyl-ACP (n-C14:0ACP) → Acyl carrier protein + 1,2-dimyrsitoylphosphatidate(2-)  (cytosol)
   Genes: MAILLFGJ_03748

187. 3-oxoacyl-[acyl-carrier-protein] synthase (n-C16:0) (__Ecoli_panGEMs__3OAS160)
   hydron + Malonyl-[acyl-carrier protein] + Myristoyl-ACP (n-C14:0ACP) → 3-Oxohexadecanoyl-[acyl-carrier protein] + Acyl carrier protein + CO2  (cytosol)
   Genes: MAILLFGJ_02948 or MAILLFGJ_01604

188. Fatty-acyl-ACP hydrolase (__Ecoli_panGEMs__FA140ACPHi)
   H2O + Myristoyl-ACP (n-C14:0ACP) → Acyl carrier protein + hydron + tetradecanoate  (cytosol)
   Genes: MAILLFGJ_00950

189. Enoyl-[acyl-carrier-protein] reductase (NADPH) (n-C16:1) (__Ecoli_panGEMs__EAR161y)
   hydron + NADPH(4-) + Trans-3-cis-9-palmitoleoyl-[acyl-carrier protein] → Cis-hexadec-9-enoyl-[acyl-carrier protein] (n-C16:1) + NADP(3-)  (cytosol)
   Genes: MAILLFGJ_01780

190. Glycerol-3-phosphate acyltransferase (C16:1) (__Ecoli_panGEMs__G3PAT161)
   sn-glycerol 3-phosphate(2-) + Cis-hexadec-9-enoyl-[acyl-carrier protein] (n-C16:1) → 1-hexadec-9-enoyl-sn-glycerol 3-phosphate + Acyl carrier protein  (cytosol)
   Genes: MAILLFGJ_01603 and MAILLFGJ_00044

191. 1-hexadec-7-enoyl-sn-glycerol 3-phosphate O-acyltransferase (n-C16:1) (__Ecoli_panGEMs__AGPAT161)
   1-hexadec-9-enoyl-sn-glycerol 3-phosphate + Cis-hexadec-9-enoyl-[acyl-carrier protein] (n-C16:1) → Acyl carrier protein + 1,2-dihexadec-9-enoyl-sn-glycerol 3-phosphate  (cytosol)
   Genes: MAILLFGJ_03748

192. Fatty-acyl-ACP hydrolase (__Ecoli_panGEMs__FA161ACPHi)
   H2O + Cis-hexadec-9-enoyl-[acyl-carrier protein] (n-C16:1) → Acyl carrier protein + hydron + palmitoleate  (cytosol)
   Genes: MAILLFGJ_00950

193. 3-oxoacyl-[acyl-carrier-protein] synthase (n-C14:0) (__Ecoli_panGEMs__3OAS140)
   Dodecanoyl-ACP (n-C12:0ACP) + hydron + Malonyl-[acyl-carrier protein] → 3-Oxotetradecanoyl-[acyl-carrier protein] + Acyl carrier protein + CO2  (cytosol)
   Genes: MAILLFGJ_02948 or MAILLFGJ_01604

194. Enoyl-[acyl-carrier-protein] reductase (NADPH) (n-C10:0) (__Ecoli_panGEMs__EAR100y)
   hydron + NADPH(4-) + Trans-Dec-2-enoyl-[acyl-carrier protein] → Decanoyl-ACP (n-C10:0ACP) + NADP(3-)  (cytosol)
   Genes: MAILLFGJ_01780

195. Fatty-acyl-ACP hydrolase (__Ecoli_panGEMs__FA100ACPHi)
   Decanoyl-ACP (n-C10:0ACP) + H2O → Acyl carrier protein + decanoate + hydron  (cytosol)
   Genes: MAILLFGJ_00950

196. Enoyl-[acyl-carrier-protein] reductase (NADH) (n-C12:1) (__Ecoli_panGEMs__EAR121x)
   hydron + NADH(2-) + Trans-3-cis-5-dodecenoyl-[acyl-carrier protein] → Cis-dodec-5-enoyl-[acyl-carrier protein] (n-C12:1) + NAD(1-)  (cytosol)
   Genes: MAILLFGJ_01780

197. Sirohydrochlorin dehydrogenase (NAD) (__Ecoli_panGEMs__SHCHD2)
   precorrin-2(7-) + NAD(1-) → hydron + NADH(2-) + Sirohydrochlorin  (cytosol)
   Genes: MAILLFGJ_04099

198. Phosphatidylserine decarboxylase (n-C14:1) (__Ecoli_panGEMs__PSD141)
   hydron + Phosphatidylserine (ditetradec-7-enoyl, n-C14:1) → CO2 + Phosphatidylethanolamine (ditetradec-7-enoyl, n-C14:1)  (cytosol)
   Genes: MAILLFGJ_00167

199. Enoyl-[acyl-carrier-protein] reductase (NADH) (n-C10:0) (__Ecoli_panGEMs__EAR100x)
   hydron + NADH(2-) + Trans-Dec-2-enoyl-[acyl-carrier protein] → Decanoyl-ACP (n-C10:0ACP) + NAD(1-)  (cytosol)
   Genes: MAILLFGJ_01780

200. 4-amino-2-methyl-5-phosphomethylpyrimidine synthetase (__Ecoli_panGEMs__AMPMS2)
   5-amino-1-(5-phospho-D-ribosyl)imidazole + H2O + NAD(1-) → 4-amino-2-methyl-5-phosphonatooxymethylpyrimidine(2-) + 2 formate + 3 hydron + NADH(2-)  (cytosol)
   Genes: MAILLFGJ_04742

201. Enoyl-[acyl-carrier-protein] reductase (NADH) (n-C12:0) (__Ecoli_panGEMs__EAR120x)
   hydron + NADH(2-) + Trans-Dodec-2-enoyl-[acyl-carrier protein] → Dodecanoyl-ACP (n-C12:0ACP) + NAD(1-)  (cytosol)
   Genes: MAILLFGJ_01780

202. Glycerol-3-phosphate acyltransferase (C12:0) (__Ecoli_panGEMs__G3PAT120)
   Dodecanoyl-ACP (n-C12:0ACP) + sn-glycerol 3-phosphate(2-) → 1-lauroyl-sn-glycerol 3-phosphate(2-) + Acyl carrier protein  (cytosol)
   Genes: MAILLFGJ_01603 and MAILLFGJ_00044

203. Fatty-acyl-ACP hydrolase (__Ecoli_panGEMs__FA120ACPHi)
   Dodecanoyl-ACP (n-C12:0ACP) + H2O → Acyl carrier protein + dodecanoate + hydron  (cytosol)
   Genes: MAILLFGJ_00950

204. 2-acyl-glycerophospho-ethanolamine acyltransferase (n-C12:0) (__Ecoli_panGEMs__2AGPEAT120)
   2-Acyl-sn-glycero-3-phosphoethanolamine (n-C12:0) + ATP(4-) + dodecanoate → adenosine 5'-monophosphate(2-) + Phosphatidylethanolamine (didodecanoyl, n-C12:0) + diphosphate(3-)  (cytosol)
   Genes: MAILLFGJ_03517

205. 2-acyl-glycerophospho-glycerol acyltransferase (n-C12:0) (__Ecoli_panGEMs__2AGPGAT120)
   2-Acyl-sn-glycero-3-phosphoglycerol (n-C12:0) + ATP(4-) + dodecanoate → adenosine 5'-monophosphate(2-) + Phosphatidylglycerol (didodecanoyl, n-C12:0) + diphosphate(3-)  (cytosol)
   Genes: MAILLFGJ_03517

206. Enoyl-[acyl-carrier-protein] reductase (NADH) (n-C16:0) (__Ecoli_panGEMs__EAR160x)
   hydron + NADH(2-) + Trans-Hexadec-2-enoyl-[acyl-carrier protein] → NAD(1-) + Palmitoyl-ACP (n-C16:0ACP)  (cytosol)
   Genes: MAILLFGJ_01780

207. Fatty-acyl-ACP hydrolase (__Ecoli_panGEMs__FA160ACPHi)
   H2O + Palmitoyl-ACP (n-C16:0ACP) → Acyl carrier protein + hydron + hexadecanoate  (cytosol)
   Genes: MAILLFGJ_00950

208. Enoyl-[acyl-carrier-protein] reductase (NADPH) (n-C14:0) (__Ecoli_panGEMs__EAR140y)
   hydron + NADPH(4-) + Trans-Tetradec-2-enoyl-[acyl-carrier protein] → Myristoyl-ACP (n-C14:0ACP) + NADP(3-)  (cytosol)
   Genes: MAILLFGJ_01780

209. Acyl-(acyl carrier protein):phosphate acyltransferase (C14:0) (__Ecoli_panGEMs__ACPPAT140)
   hydron + Myristoyl-ACP (n-C14:0ACP) + phosphate → Acyl carrier protein + Tetradecanoyl-phosphate (n-C14:0)  (cytosol)
   Genes: MAILLFGJ_01603 and MAILLFGJ_01599

210. Acyl-phosphate:glycerol-3-phosphate acyltransferase (C14:0) (__Ecoli_panGEMs__APG3PAT140)
   sn-glycerol 3-phosphate(2-) + Tetradecanoyl-phosphate (n-C14:0) → 1-tetradecanoyl-sn-glycerol 3-phosphate + hydron + phosphate  (cytosol)
   Genes: MAILLFGJ_03795

211. Phosphatidylserine decarboxylase (n-C12:0) (__Ecoli_panGEMs__PSD120)
   hydron + Phosphatidylserine (didodecanoyl, n-C12:0) → CO2 + Phosphatidylethanolamine (didodecanoyl, n-C12:0)  (cytosol)
   Genes: MAILLFGJ_00167

212. Enoyl-[acyl-carrier-protein] reductase (NADH) (n-C4:0) (__Ecoli_panGEMs__EAR40x)
   But-2-enoyl-[acyl-carrier protein] + hydron + NADH(2-) → Butyryl-ACP (n-C4:0ACP) + NAD(1-)  (cytosol)
   Genes: MAILLFGJ_01780

213. Gamma-hydroxybutyrate dehydrogenase (NADH) (__Ecoli_panGEMs__GHBDHx)
   hydron + NADH(2-) + 4-oxobutanoate ⇌ Gamma-hydroxybutyrate + NAD(1-)  (cytosol)
   Genes: MAILLFGJ_04622

214. glyceraldehyde-3-phosphate dehydrogenase (GAPD:2)
   glyceraldehyde 3-phosphate(2-) + NAD(1-) + phosphate ⇌ 3-phosphonato-D-glyceroyl phosphate(4-) + hydron + NADH(2-)  (cytosol)
   Genes: MAILLFGJ_01928

215. Phosphatidylserine decarboxylase (n-C18:1) (__Ecoli_panGEMs__PSD181)
   hydron + Phosphatidylserine (dioctadec-11-enoyl, n-C18:1) → CO2 + Phosphatidylethanolamine (dioctadec-11-enoyl, n-C18:1)  (cytosol)
   Genes: MAILLFGJ_00167

216. Cyclopropane fatty acid synthase (Phosphatidylethanolamine, n-C18:0) (__Ecoli_panGEMs__CFAS180E)
   2 (S)-S-adenosyl-L-methionine + Phosphatidylethanolamine (dioctadec-11-enoyl, n-C18:1) → 2 S-adenosyl-L-homocysteine zwitterion + Cyclopropane phosphatidylethanolamine (dioctadec-11,12-cyclo-anoyl, n-C18:0 cyclo) + 2 hydron  (cytosol)
   Genes: MAILLFGJ_02207

217. Enoyl-[acyl-carrier-protein] reductase (NADH) (n-C6:0) (__Ecoli_panGEMs__EAR60x)
   hydron + NADH(2-) + Trans-Hex-2-enoyl-[acyl-carrier protein] → Hexanoyl-ACP (n-C6:0ACP) + NAD(1-)  (cytosol)
   Genes: MAILLFGJ_01780

218. 2-dehydro-3-deoxy-D-gluconate:NAD+ 5-oxidoreductase (__Ecoli_panGEMs__R01542)
   2-dehydro-3-deoxy-D-gluconate + NAD(1-) → Ecoli_panGEMs__C04349 + hydron + NADH(2-)  (cytosol)
   Genes: MAILLFGJ_00188

219. Enoyl-[acyl-carrier-protein] reductase (NADH) (n-C8:0) (__Ecoli_panGEMs__EAR80x)
   hydron + NADH(2-) + Trans-Oct-2-enoyl-[acyl-carrier protein] → NAD(1-) + Octanoyl-ACP (n-C8:0ACP)  (cytosol)
   Genes: MAILLFGJ_01780

220. Lipoyl(octanoyl) transferase (__Ecoli_panGEMs__LIPOCT)
   hydron + Octanoyl-ACP (n-C8:0ACP) → Acyl carrier protein + Octanoate (protein bound)  (cytosol)
   Genes: MAILLFGJ_01150

221. NADH peroxidase (NADHPO), EC 1.11.1.1
   hydrogen peroxide + hydron + NADH(2-) → 2 H2O + NAD(1-)  (cytosol)
   Genes: MAILLFGJ_01127 and MAILLFGJ_01126

222. Pyruvate synthase (__Ecoli_panGEMs__POR5)
   coenzyme A(4-) + 2 Flavodoxin semi oxidized + pyruvate ⇌ acetyl-CoA(4-) + CO2 + 2 Flavodoxin reduced + hydron  (cytosol)
   Genes: (MAILLFGJ_01895 and MAILLFGJ_01200) or (MAILLFGJ_01895 and MAILLFGJ_03612)

223. 2C-methyl-D-erythritol 2,4 cyclodiphosphate dehydratase (__Ecoli_panGEMs__MECDPDH5)
   2-C-methyl-D-erythritol 2,4-cyclic diphosphate(2-) + 2 Flavodoxin reduced + hydron → 2 Flavodoxin semi oxidized + (2E)-4-hydroxy-3-methylbut-2-enyl diphosphate(3-) + H2O  (cytosol)
   Genes: (MAILLFGJ_03121 and MAILLFGJ_03612) or (MAILLFGJ_03121 and MAILLFGJ_01200)

224. Flavodoxin reductase (NADPH) (__Ecoli_panGEMs__FLDR2)
   2 Flavodoxin semi oxidized + NADPH(4-) → 2 Flavodoxin reduced + hydron + NADP(3-)  (cytosol)
   Genes: (MAILLFGJ_04667 and MAILLFGJ_03612) or (MAILLFGJ_04667 and MAILLFGJ_01200)

225. Ribonucleoside-triphosphate reductase (ATP) (flavodoxin) (__Ecoli_panGEMs__RNTR1c2)
   ATP(4-) + 2 Flavodoxin reduced + 2 hydron → dATP(4-) + 2 Flavodoxin semi oxidized + H2O  (cytosol)
   Genes: (MAILLFGJ_04667 and MAILLFGJ_01200 and MAILLFGJ_00253 and MAILLFGJ_00252) or (MAILLFGJ_04667 and MAILLFGJ_03612 and MAILLFGJ_00253 and MAILLFGJ_00252) or (MAILLFGJ_01200 and MAILLFGJ_00253) or (MAILLFGJ_03612 and MAILLFGJ_00253)

226. Ribonucleoside-triphosphate reductase (GTP) (flavodoxin) (__Ecoli_panGEMs__RNTR2c2)
   2 Flavodoxin reduced + GTP(4-) + 2 hydron → dGTP(4-) + 2 Flavodoxin semi oxidized + H2O  (cytosol)
   Genes: (MAILLFGJ_04667 and MAILLFGJ_03612 and MAILLFGJ_00253 and MAILLFGJ_00252) or (MAILLFGJ_03612 and MAILLFGJ_00253) or (MAILLFGJ_04667 and MAILLFGJ_01200 and MAILLFGJ_00253 and MAILLFGJ_00252) or (MAILLFGJ_01200 and MAILLFGJ_00253)